A KEGG organism pathway
Organism: Granulibacter bethesdensis NIH3.1 (Prokaryotes > Bacteria > Alphaproteobacteria > Granulibacter)
Projected from a reference pathway through KEGG orthologs, so not all of it need apply to this organism.

Reaction sequence 1:
1. ADP => dADP. dADP + Thioredoxin disulfide + H2O <=> Thioredoxin + ADP (R02017, EC 1.17.4.1). Catalysed by ribonucleoside-diphosphate reductase alpha chain: GbCGDNIH3_0887, GbCGDNIH3_1737; ribonucleoside-diphosphate reductase beta chain: GbCGDNIH3_0888.
2. dADP <=> dATP. ATP + dADP <=> ADP + dATP (R01137, EC 2.7.4.6). Catalysed by nucleoside-diphosphate kinase: GbCGDNIH3_2039.
3. New starting compound: GDP => dGDP. dGDP + Thioredoxin disulfide + H2O <=> GDP + Thioredoxin (R02019, EC 1.17.4.1). Catalysed by ribonucleoside-diphosphate reductase alpha chain: GbCGDNIH3_0887, GbCGDNIH3_1737; ribonucleoside-diphosphate reductase beta chain: GbCGDNIH3_0888.
4. dGDP <=> dGTP. ATP + dGDP <=> ADP + dGTP (R01857, EC 2.7.4.6). Catalysed by nucleoside-diphosphate kinase: GbCGDNIH3_2039.
5. New starting compound: CDP => dCDP. dCDP + Thioredoxin disulfide + H2O <=> Thioredoxin + CDP (R02024, EC 1.17.4.1). Catalysed by ribonucleoside-diphosphate reductase alpha chain: GbCGDNIH3_0887, GbCGDNIH3_1737; ribonucleoside-diphosphate reductase beta chain: GbCGDNIH3_0888.
6. dCDP <=> dCTP. ATP + dCDP <=> ADP + dCTP (R02326, EC 2.7.4.6). Catalysed by nucleoside-diphosphate kinase: GbCGDNIH3_2039.
7. New starting compound: UDP <=> dUDP. dUDP + Thioredoxin disulfide + H2O <=> Thioredoxin + UDP (R02018, EC 1.17.4.1). Catalysed by ribonucleoside-diphosphate reductase alpha chain: GbCGDNIH3_0887, GbCGDNIH3_1737; ribonucleoside-diphosphate reductase beta chain: GbCGDNIH3_0888.
8. dUDP <=> dUTP. ATP + dUDP <=> ADP + dUTP (R02331, EC 2.7.4.6). Catalysed by nucleoside-diphosphate kinase: GbCGDNIH3_2039.

Reaction sequence 2:
1. UDP <=> dUDP. Reaction R02018 (GbCGDNIH3_0887, GbCGDNIH3_1737, GbCGDNIH3_0888), as in step 7 of reaction sequence 1.
2. dUDP <=> dUTP. Reaction R02331 (GbCGDNIH3_2039), as in step 8 of reaction sequence 1.
3. dUTP => dUMP. dUTP + H2O <=> dUMP + Diphosphate (R02100, EC 3.6.1.23). Catalysed by dUTP diphosphatase: GbCGDNIH3_0156.
4. dUMP => dTMP. 5,10-Methylenetetrahydrofolate + dUMP + NADPH + H+ <=> Tetrahydrofolate + dTMP + NADP+ (R06613, EC 2.1.1.148). Catalysed by thymidylate synthase (FAD): GbCGDNIH3_1809.
5. dTMP => dTDP. ATP + dTMP <=> ADP + dTDP (R02094, EC 2.7.4.9). Catalysed by dTMP kinase: GbCGDNIH3_1075.
6. dTDP <=> dTTP. ATP + dTDP <=> ADP + dTTP (R02093, EC 2.7.4.6). Catalysed by nucleoside-diphosphate kinase: GbCGDNIH3_2039.

Reaction sequence 3:
1. IMP => Xanthosine 5'-phosphate. IMP + NAD+ + H2O <=> Xanthosine 5'-phosphate + NADH + H+ (R01130, EC 1.1.1.205). Catalysed by IMP dehydrogenase: GbCGDNIH3_1147.
2. Xanthosine 5'-phosphate => GMP. ATP + Xanthosine 5'-phosphate + Ammonia <=> AMP + Diphosphate + GMP (R01230, EC 6.3.5.2). Catalysed by GMP synthase (glutamine-hydrolysing): GbCGDNIH3_1150. Alternatively: ATP + Xanthosine 5'-phosphate + L-Glutamine + H2O <=> AMP + Diphosphate + GMP + L-Glutamate (R01231, EC 6.3.5.2). Catalysed by GMP synthase (glutamine-hydrolysing): GbCGDNIH3_1150.
3. GMP <=> GDP. ATP + GMP <=> ADP + GDP (R00332, EC 2.7.4.8). Catalysed by guanylate kinase: GbCGDNIH3_2205.
4. GDP <=> GTP. ATP + GDP <=> ADP + GTP (R00330, EC 2.7.4.6). Catalysed by nucleoside-diphosphate kinase: GbCGDNIH3_2039.

Reaction sequence 4:
1. UMP <=> UDP. ATP + UMP <=> ADP + UDP (R00158, EC 2.7.4.22). Catalysed by uridylate kinase: GbCGDNIH3_0934.
2. UDP <=> UTP. ATP + UDP <=> ADP + UTP (R00156, EC 2.7.4.6). Catalysed by nucleoside-diphosphate kinase: GbCGDNIH3_2039.
3. UTP => CTP. ATP + UTP + Ammonia <=> ADP + Orthophosphate + CTP (R00571, EC 6.3.4.2). Catalysed by CTP synthase: GbCGDNIH3_0828. Alternatively: ATP + UTP + L-Glutamine + H2O <=> ADP + Orthophosphate + CTP + L-Glutamate (R00573, EC 6.3.4.2). Catalysed by CTP synthase: GbCGDNIH3_0828.
4. CTP <=> CDP. ATP + CDP <=> ADP + CTP (R00570, EC 2.7.4.6). Catalysed by nucleoside-diphosphate kinase: GbCGDNIH3_2039.

Reaction sequence 5:
1. IMP => N6-(1,2-Dicarboxyethyl)-AMP. GTP + IMP + L-Aspartate <=> GDP + Orthophosphate + N6-(1,2-Dicarboxyethyl)-AMP (R01135, EC 6.3.4.4). Catalysed by adenylosuccinate synthase: GbCGDNIH3_0847.
2. N6-(1,2-Dicarboxyethyl)-AMP => AMP. N6-(1,2-Dicarboxyethyl)-AMP <=> Fumarate + AMP (R01083, EC 4.3.2.2). Catalysed by adenylosuccinate lyase: GbCGDNIH3_1658.
3. AMP <=> ADP. ATP + AMP <=> 2 ADP (R00127, EC 2.7.4.3). Catalysed by adenylate kinase: GbCGDNIH3_0575.
4. ADP <=> ATP. ATP + NDP <=> ADP + Nucleoside triphosphate (R00331, EC 2.7.4.6). Catalysed by nucleoside-diphosphate kinase: GbCGDNIH3_2039.

Further reactions:
  Adenosine => Inosine. Adenosine + H2O <=> Inosine + Ammonia (R01560, EC 3.5.4.4). Catalysed by purine-nucleoside/S-methyl-5'-thioadenosine phosphorylase / adenosine deaminase: GbCGDNIH3_2312.
  Inosine <=> Hypoxanthine. Inosine + Orthophosphate <=> Hypoxanthine + alpha-D-Ribose 1-phosphate (R01863, EC 2.4.2.1). Catalysed by purine-nucleoside/S-methyl-5'-thioadenosine phosphorylase / adenosine deaminase: GbCGDNIH3_2312.
  Guanosine <=> Guanine. Guanosine + Orthophosphate <=> Guanine + alpha-D-Ribose 1-phosphate (R02147, EC 2.4.2.1). Catalysed by purine-nucleoside/S-methyl-5'-thioadenosine phosphorylase / adenosine deaminase: GbCGDNIH3_2312.
  Adenine <=> AMP. AMP + Diphosphate <=> Adenine + 5-Phospho-alpha-D-ribose 1-diphosphate (R00190, EC 2.4.2.7). Catalysed by adenine phosphoribosyltransferase: GbCGDNIH3_0336.
  dGTP => Deoxyguanosine. dGTP + H2O <=> Deoxyguanosine + Triphosphate (R01856, EC 3.1.5.1). Catalysed by dGTPase: GbCGDNIH3_1261.
  Guanine => GMP. GMP + Diphosphate <=> Guanine + 5-Phospho-alpha-D-ribose 1-diphosphate (R01229, EC 2.4.2.22). Catalysed by xanthine phosphoribosyltransferase: GbCGDNIH3_1116.
  dGMP <=> dGDP. ATP + dGMP <=> ADP + dGDP (R02090, EC 2.7.4.8). Catalysed by guanylate kinase: GbCGDNIH3_2205.
  Uracil => UMP. UMP + Diphosphate <=> Uracil + 5-Phospho-alpha-D-ribose 1-diphosphate (R00966, EC 2.4.2.9). Catalysed by uracil phosphoribosyltransferase: GbCGDNIH3_2367.
  CMP <=> CDP. ATP + CMP <=> ADP + CDP (R00512, EC 2.7.4.25). Catalysed by CMP/dCMP kinase: GbCGDNIH3_2024.
  Cytidine => Uridine. Cytidine + H2O <=> Uridine + Ammonia (R01878, EC 3.5.4.5). Catalysed by cytidine deaminase: GbCGDNIH3_1383.
  dUMP => dUDP. ATP + dUMP <=> ADP + dUDP (R02098, EC 2.7.4.9). Catalysed by dTMP kinase: GbCGDNIH3_1075.
  dCMP <=> dCDP. ATP + dCMP <=> ADP + dCDP (R01665, EC 2.7.4.25). Catalysed by CMP/dCMP kinase: GbCGDNIH3_2024.
  Deoxycytidine => Deoxyuridine. Deoxycytidine + H2O <=> Deoxyuridine + Ammonia (R02485, EC 3.5.4.5). Catalysed by cytidine deaminase: GbCGDNIH3_1383.
  dCTP => dUTP. dCTP + H2O <=> dUTP + Ammonia (R02325, EC 3.5.4.13). Catalysed by dCTP deaminase: GbCGDNIH3_1038.
  dTTP => dTMP. dTTP + H2O <=> dTMP + Diphosphate (R11323, EC 3.6.1.9, 3.6.1.-). Catalysed by nucleoside triphosphate diphosphatase: GbCGDNIH3_1126; nucleoside triphosphate pyrophosphatase: GbCGDNIH3_0004, GbCGDNIH3_1029.
  Adenosine <=> Adenine. Adenosine + Orthophosphate <=> Adenine + alpha-D-Ribose 1-phosphate (R01561, EC 2.4.2.1). Catalysed by purine-nucleoside/S-methyl-5'-thioadenosine phosphorylase / adenosine deaminase: GbCGDNIH3_2312.
  Xanthine => Xanthosine 5'-phosphate. Xanthosine 5'-phosphate + Diphosphate <=> Xanthine + 5-Phospho-alpha-D-ribose 1-diphosphate (R02142, EC 2.4.2.22). Catalysed by xanthine phosphoribosyltransferase: GbCGDNIH3_1116.
  ATP => AMP. ATP + H2O <=> AMP + Diphosphate (R00087, EC 3.6.1.9). Catalysed by nucleoside triphosphate diphosphatase: GbCGDNIH3_1126.
  GTP => GMP. GTP + H2O <=> GMP + Diphosphate (R00426, EC 3.6.1.9). Catalysed by nucleoside triphosphate diphosphatase: GbCGDNIH3_1126.
  UTP => UMP. UTP + H2O <=> UMP + Diphosphate (R00662, EC 3.6.1.9, 3.6.1.-). Catalysed by nucleoside triphosphate diphosphatase: GbCGDNIH3_1126; nucleoside triphosphate pyrophosphatase: GbCGDNIH3_0004, GbCGDNIH3_1029.
  CTP => CMP. CTP + H2O <=> CMP + Diphosphate (R00515, EC 3.6.1.9, 3.6.1.-). Catalysed by nucleoside triphosphate diphosphatase: GbCGDNIH3_1126; nucleoside triphosphate pyrophosphatase: GbCGDNIH3_0004, GbCGDNIH3_1029.
  XTP => Xanthosine 5'-phosphate. XTP + H2O <=> Xanthosine 5'-phosphate + Diphosphate (R02720, EC 3.6.1.66). Catalysed by XTP/dITP diphosphohydrolase: GbCGDNIH3_0026.
  dIDP <=> dITP. ATP + dIDP <=> ADP + dITP (R03530, EC 2.7.4.6). Catalysed by nucleoside-diphosphate kinase: GbCGDNIH3_2039.
  dITP => 2'-Deoxyinosine 5'-phosphate. dITP + H2O <=> 2'-Deoxyinosine 5'-phosphate + Diphosphate (R03531, EC 3.6.1.66). Catalysed by XTP/dITP diphosphohydrolase: GbCGDNIH3_0026.
  IDP <=> ITP. ATP + IDP <=> ADP + ITP (R00722, EC 2.7.4.6). Catalysed by nucleoside-diphosphate kinase: GbCGDNIH3_2039.
  dAMP <=> dADP. ATP + dAMP <=> ADP + dADP (R01547, EC 2.7.4.3). Catalysed by adenylate kinase: GbCGDNIH3_0575.

This pathway is Nucleotide metabolism - Granulibacter bethesdensis NIH3.1.
KEGG pathway gbc01232
Class: Pathway map

Modules complete in this genome:
  Adenine ribonucleotide biosynthesis, IMP => ADP,ATP (M00049)
  Guanine ribonucleotide biosynthesis, IMP => GDP,GTP (M00050)
  Pyrimidine ribonucleotide biosynthesis, UMP => UDP/UTP,CDP/CTP (M00052)
  Deoxyribonucleotide biosynthesis, ADP/GDP/CDP/UDP => dATP/dGTP/dCTP/dUTP (M00053)
  Pyrimidine deoxyribonucleotide biosynthesis, UDP => dTTP (M00938)
